A KEGG organism pathway
Organism: Xylanimonas cellulosilytica (Prokaryotes > Bacteria > Actinomycetota > Xylanimonas)
Projected from a reference pathway through KEGG orthologs, so not all of it need apply to this organism.

Reaction sequence 1:
(1) Pyruvate => (S)-2-Acetolactate. (S)-2-Acetolactate + CO2 <=> 2 Pyruvate (R00226, EC 2.2.1.6). Catalysed by acetolactate synthase I/II/III large subunit: Xcel_2386; acetolactate synthase I/III small subunit: Xcel_2385.
(2) (S)-2-Acetolactate <=> 3-Hydroxy-3-methyl-2-oxobutanoic acid (R05071, EC 1.1.1.86). Catalysed by ketol-acid reductoisomerase: Xcel_2384.
(3) 3-Hydroxy-3-methyl-2-oxobutanoic acid => (R)-2,3-Dihydroxy-3-methylbutanoate. (R)-2,3-Dihydroxy-3-methylbutanoate + NADP+ <=> 3-Hydroxy-3-methyl-2-oxobutanoic acid + NADPH + H+ (R04440, EC 1.1.1.86). Catalysed by ketol-acid reductoisomerase: Xcel_2384.
- Alternative to steps 2-3: (S)-2-Acetolactate => (R)-2,3-Dihydroxy-3-methylbutanoate. (R)-2,3-Dihydroxy-3-methylbutanoate + NADP+ <=> (S)-2-Acetolactate + NADPH + H+ (R04439, EC 1.1.1.86). Catalysed by ketol-acid reductoisomerase: Xcel_2384.
(4) (R)-2,3-Dihydroxy-3-methylbutanoate => 3-Methyl-2-oxobutanoic acid. (R)-2,3-Dihydroxy-3-methylbutanoate <=> 3-Methyl-2-oxobutanoic acid + H2O (R04441, EC 4.2.1.9). Catalysed by dihydroxy-acid dehydratase: Xcel_2389, Xcel_2390.
(5) 3-Methyl-2-oxobutanoic acid <=> L-Valine. L-Valine + 2-Oxoglutarate <=> 3-Methyl-2-oxobutanoic acid + L-Glutamate (R01214, EC 2.6.1.42). Catalysed by branched-chain amino acid aminotransferase: Xcel_1875, Xcel_2382.
(6) New starting compound: 2-Oxobutanoate => (S)-2-Aceto-2-hydroxybutanoate. Pyruvate + 2-Oxobutanoate <=> (S)-2-Aceto-2-hydroxybutanoate + CO2 (R08648, EC 2.2.1.6). Catalysed by acetolactate synthase I/II/III large subunit: Xcel_2386; acetolactate synthase I/III small subunit: Xcel_2385.
(7) (S)-2-Aceto-2-hydroxybutanoate <=> (R)-3-Hydroxy-3-methyl-2-oxopentanoate (R05069, EC 1.1.1.86). Catalysed by ketol-acid reductoisomerase: Xcel_2384.
(8) (R)-3-Hydroxy-3-methyl-2-oxopentanoate => (R)-2,3-Dihydroxy-3-methylpentanoate. (R)-2,3-Dihydroxy-3-methylpentanoate + NADP+ <=> (R)-3-Hydroxy-3-methyl-2-oxopentanoate + NADPH + H+ (R05068, EC 1.1.1.86). Catalysed by ketol-acid reductoisomerase: Xcel_2384.
(9) (R)-2,3-Dihydroxy-3-methylpentanoate => (S)-3-Methyl-2-oxopentanoic acid. (R)-2,3-Dihydroxy-3-methylpentanoate <=> (S)-3-Methyl-2-oxopentanoic acid + H2O (R05070, EC 4.2.1.9). Catalysed by dihydroxy-acid dehydratase: Xcel_2389, Xcel_2390.
(10) (S)-3-Methyl-2-oxopentanoic acid <=> L-Isoleucine. L-Isoleucine + 2-Oxoglutarate <=> (S)-3-Methyl-2-oxopentanoic acid + L-Glutamate (R02199, EC 2.6.1.42). Catalysed by branched-chain amino acid aminotransferase: Xcel_1875, Xcel_2382.

Reaction sequence 2:
(1) Oxaloacetate + Acetyl-CoA => Citrate. Citrate + CoA <=> Acetyl-CoA + H2O + Oxaloacetate (R00351, EC 2.3.3.1, 2.3.3.5). Catalysed by citrate synthase: Xcel_0972; 2-methylcitrate synthase: Xcel_2480.
(2) Citrate => Isocitrate. Citrate <=> cis-Aconitate + H2O (R01325, EC 4.2.1.3). Catalysed by aconitate hydratase A / 2-methylisocitrate dehydratase: Xcel_1909. Then: Isocitrate <=> cis-Aconitate + H2O (R01900, EC 4.2.1.3). Catalysed by aconitate hydratase A / 2-methylisocitrate dehydratase: Xcel_1909. Alternatively: Citrate <=> Isocitrate (R01324, EC 4.2.1.3). Catalysed by aconitate hydratase A / 2-methylisocitrate dehydratase: Xcel_1909.
(3) Isocitrate => 2-Oxoglutarate. Isocitrate + NADP+ <=> Oxalosuccinate + NADPH + H+ (R01899, EC 1.1.1.42). Catalysed by isocitrate dehydrogenase: Xcel_3100. Then: Oxalosuccinate <=> 2-Oxoglutarate + CO2 (R00268, EC 1.1.1.42). Catalysed by isocitrate dehydrogenase: Xcel_3100. Alternatively: Isocitrate + NADP+ <=> 2-Oxoglutarate + CO2 + NADPH + H+ (R00267, EC 1.1.1.42). Catalysed by isocitrate dehydrogenase: Xcel_3100.

Reaction sequence 3:
(1) L-Glutamate => N-Acetyl-L-glutamate. Acetyl-CoA + L-Glutamate <=> CoA + N-Acetyl-L-glutamate (R00259, EC 2.3.1.1). Catalysed by amino-acid N-acetyltransferase: Xcel_0392; glutamate N-acetyltransferase / amino-acid N-acetyltransferase: Xcel_1328.
(2) N-Acetyl-L-glutamate => N-Acetyl-L-glutamate 5-phosphate. ATP + N-Acetyl-L-glutamate <=> ADP + N-Acetyl-L-glutamate 5-phosphate (R02649, EC 2.7.2.8). Catalysed by acetylglutamate kinase: Xcel_1329.
(3) N-Acetyl-L-glutamate 5-phosphate => N-Acetyl-L-glutamate 5-semialdehyde. N-Acetyl-L-glutamate 5-semialdehyde + Orthophosphate + NADP+ <=> N-Acetyl-L-glutamate 5-phosphate + NADPH + H+ (R03443, EC 1.2.1.38). Catalysed by N-acetyl-gamma-glutamyl-phosphate reductase: Xcel_1327.
(4) N-Acetyl-L-glutamate 5-semialdehyde => N-Acetylornithine. N-Acetylornithine + 2-Oxoglutarate <=> N-Acetyl-L-glutamate 5-semialdehyde + L-Glutamate (R02283, EC 2.6.1.11). Catalysed by acetylornithine/N-succinyldiaminopimelate aminotransferase: Xcel_1330.
(5) N-Acetylornithine => L-Ornithine. N-Acetylornithine + L-Glutamate <=> L-Ornithine + N-Acetyl-L-glutamate (R02282, EC 2.3.1.35). Catalysed by glutamate N-acetyltransferase / amino-acid N-acetyltransferase: Xcel_1328.

Reaction sequence 4:
(1) 3-Methyl-2-oxobutanoic acid + Acetyl-CoA => alpha-Isopropylmalate. alpha-Isopropylmalate + CoA <=> Acetyl-CoA + 3-Methyl-2-oxobutanoic acid + H2O (R01213, EC 2.3.3.13). Catalysed by 2-isopropylmalate synthase: Xcel_2182, Xcel_2381.
(2) alpha-Isopropylmalate => (2R,3S)-3-Isopropylmalate. alpha-Isopropylmalate <=> 2-Isopropylmaleate + H2O (R03968, EC 4.2.1.33). Catalysed by 3-isopropylmalate/(R)-2-methylmalate dehydratase large subunit: Xcel_2357; 3-isopropylmalate/(R)-2-methylmalate dehydratase small subunit: Xcel_2356. Then: (2R,3S)-3-Isopropylmalate <=> 2-Isopropylmaleate + H2O (R04001, EC 4.2.1.33). Catalysed by 3-isopropylmalate/(R)-2-methylmalate dehydratase large subunit: Xcel_2357; 3-isopropylmalate/(R)-2-methylmalate dehydratase small subunit: Xcel_2356.
(3) (2R,3S)-3-Isopropylmalate => 4-Methyl-2-oxopentanoate. (2R,3S)-3-Isopropylmalate + NAD+ <=> (2S)-2-Isopropyl-3-oxosuccinate + NADH + H+ (R04426, EC 1.1.1.85). Catalysed by 3-isopropylmalate dehydrogenase: Xcel_2383. Then: 4-Methyl-2-oxopentanoate + CO2 <=> (2S)-2-Isopropyl-3-oxosuccinate (R01652). Non-enzymatic.

Reaction sequence 5 (genes listed for only part of it):
(1) Pyruvate => (R)-2-Methylmalate. Reaction R07399. No gene is listed for this step.
(2) (R)-2-Methylmalate => 2-Methylmaleate. (R)-2-Methylmalate <=> 2-Methylmaleate + H2O (R03896, EC 4.2.1.35). Catalysed by 3-isopropylmalate/(R)-2-methylmalate dehydratase large subunit: Xcel_2357; 3-isopropylmalate/(R)-2-methylmalate dehydratase small subunit: Xcel_2356.
(3) 2-Methylmaleate => D-erythro-3-Methylmalate. 2-Methylmaleate + H2O <=> D-erythro-3-Methylmalate (R03898, EC 4.2.1.35). Catalysed by 3-isopropylmalate/(R)-2-methylmalate dehydratase large subunit: Xcel_2357; 3-isopropylmalate/(R)-2-methylmalate dehydratase small subunit: Xcel_2356.
(4) D-erythro-3-Methylmalate => 2-Oxobutanoate. 2-Oxobutanoate + CO2 + NADH + H+ <=> D-erythro-3-Methylmalate + NAD+ (R00994, EC 1.1.1.85). Catalysed by 3-isopropylmalate dehydrogenase: Xcel_2383.

Further reactions:
- L-Aspartate => 4-Phospho-L-aspartate. ATP + L-Aspartate <=> ADP + 4-Phospho-L-aspartate (R00480, EC 2.7.2.4). Catalysed by aspartate kinase: Xcel_0282.
- 4-Phospho-L-aspartate => L-Aspartate 4-semialdehyde. L-Aspartate 4-semialdehyde + Orthophosphate + NADP+ <=> 4-Phospho-L-aspartate + NADPH + H+ (R02291, EC 1.2.1.11). Catalysed by aspartate-semialdehyde dehydrogenase: Xcel_0283.
- 2-Oxoglutarate => Succinyl-CoA. 2-Oxoglutarate + CoA + NAD+ <=> Succinyl-CoA + CO2 + NADH + H+ (R08549, EC 1.2.1.105). Catalysed by dihydrolipoyl dehydrogenase: Xcel_2352; multifunctional 2-oxoglutarate metabolism enzyme: Xcel_2487.
- 2-Oxoadipate => Glutaryl-CoA. 2-Oxoadipate + CoA + NAD+ <=> Glutaryl-CoA + CO2 + NADH + H+ (R01933, EC 1.2.1.-). Catalysed by dihydrolipoyl dehydrogenase: Xcel_2352.
- 2-Oxoadipate <=> L-2-Aminoadipate. L-2-Aminoadipate + 2-Oxoglutarate <=> 2-Oxoadipate + L-Glutamate (R01939, EC 2.6.1.39). Catalysed by 2-aminoadipate transaminase: Xcel_3370.
- Pyruvate => Acetyl-CoA. Pyruvate + CoA + NAD+ <=> Acetyl-CoA + CO2 + NADH + H+ (R00209, EC 1.2.1.104). Catalysed by pyruvate dehydrogenase E1 component: Xcel_2132; dihydrolipoyl dehydrogenase: Xcel_2352; pyruvate dehydrogenase E2 component (dihydrolipoyllysine-residue acetyltransferase): Xcel_2030.
- 3-Methyl-2-oxobutanoic acid => 2-Methylpropanoyl-CoA. 3-Methyl-2-oxobutanoic acid + CoA + NAD+ <=> 2-Methylpropanoyl-CoA + CO2 + NADH + H+ (R01210, EC 1.2.1.25). Catalysed by 2-oxoisovalerate dehydrogenase E1 component subunit alpha: Xcel_2097, Xcel_3223; 2-oxoisovalerate dehydrogenase E1 component subunit beta: Xcel_2098, Xcel_3222; dihydrolipoyl dehydrogenase: Xcel_2352; 2-oxoisovalerate dehydrogenase E2 component (dihydrolipoyl transacylase): Xcel_2099, Xcel_3221.
- 2-Oxobutanoate <=> (S)-2-Aminobutanoate. (S)-2-Aminobutanoate + 2-Oxoglutarate <=> 2-Oxobutanoate + L-Glutamate (R10991, EC 2.6.1.42). Catalysed by branched-chain amino acid aminotransferase: Xcel_1875, Xcel_2382.
- (S)-3-Methyl-2-oxopentanoic acid => (S)-2-Methylbutanoyl-CoA. (S)-3-Methyl-2-oxopentanoic acid + CoA + NAD+ <=> (S)-2-Methylbutanoyl-CoA + CO2 + NADH + H+ (R03171, EC 1.2.1.25). Catalysed by 2-oxoisovalerate dehydrogenase E1 component subunit alpha: Xcel_2097, Xcel_3223; 2-oxoisovalerate dehydrogenase E1 component subunit beta: Xcel_2098, Xcel_3222; dihydrolipoyl dehydrogenase: Xcel_2352; 2-oxoisovalerate dehydrogenase E2 component (dihydrolipoyl transacylase): Xcel_2099, Xcel_3221.
- alpha-Isopropylmalate => (2R,3S)-3-Isopropylmalate. (2R,3S)-3-Isopropylmalate <=> alpha-Isopropylmalate (R10170, EC 4.2.1.33). Catalysed by 3-isopropylmalate/(R)-2-methylmalate dehydratase large subunit: Xcel_2357; 3-isopropylmalate/(R)-2-methylmalate dehydratase small subunit: Xcel_2356.
- (2R,3S)-3-Isopropylmalate => 4-Methyl-2-oxopentanoate. (2R,3S)-3-Isopropylmalate + NAD+ <=> 4-Methyl-2-oxopentanoate + CO2 + NADH + H+ (R10052, EC 1.1.1.85). Catalysed by 3-isopropylmalate dehydrogenase: Xcel_2383.
- 4-Methyl-2-oxopentanoate <=> L-Leucine. L-Leucine + 2-Oxoglutarate <=> 4-Methyl-2-oxopentanoate + L-Glutamate (R01090, EC 2.6.1.42). Catalysed by branched-chain amino acid aminotransferase: Xcel_1875, Xcel_2382.
- 4-Methyl-2-oxopentanoate => 3-Methylbutanoyl-CoA. 4-Methyl-2-oxopentanoate + CoA + NAD+ <=> 3-Methylbutanoyl-CoA + CO2 + NADH + H+ (R01651, EC 1.2.1.25). Catalysed by 2-oxoisovalerate dehydrogenase E1 component subunit alpha: Xcel_2097, Xcel_3223; 2-oxoisovalerate dehydrogenase E1 component subunit beta: Xcel_2098, Xcel_3222; dihydrolipoyl dehydrogenase: Xcel_2352; 2-oxoisovalerate dehydrogenase E2 component (dihydrolipoyl transacylase): Xcel_2099, Xcel_3221.
- L-Alanine <=> Pyruvate. L-Alanine + Glyoxylate <=> Pyruvate + Glycine (R00369, EC 2.6.1.-). Catalysed by 2-aminoadipate transaminase: Xcel_3370.
- 2-(2'-Methylthio)ethylmalic acid <=> 3-(2'-Methylthio)ethylmalic acid (R08620, EC 4.2.1.170). Catalysed by 3-isopropylmalate/(R)-2-methylmalate dehydratase large subunit: Xcel_2357.
- Links 2-Oxo-5-methylthiopentanoic acid and Homomethionine. 2-Oxo-5-methylthiopentanoic acid + L-Amino acid <=> Homomethionine + 2-Oxo acid (R08622, EC 2.6.1.-). Catalysed by branched-chain amino acid aminotransferase: Xcel_1875, Xcel_2382.
- 2-(3'-Methylthio)propylmalic acid <=> 3-(3'-Methylthio)propylmalic acid (R08624, EC 4.2.1.170). Catalysed by 3-isopropylmalate/(R)-2-methylmalate dehydratase large subunit: Xcel_2357.
- Links 2-Oxo-6-methylthiohexanoic acid and Dihomomethionine. 2-Oxo-6-methylthiohexanoic acid + L-Amino acid <=> Dihomomethionine + 2-Oxo acid (R08626, EC 2.6.1.-). Catalysed by branched-chain amino acid aminotransferase: Xcel_1875, Xcel_2382.
- 2-(4'-Methylthio)butylmalic acid <=> 3-(4'-Methylthio)butylmalic acid (R08628, EC 4.2.1.170). Catalysed by 3-isopropylmalate/(R)-2-methylmalate dehydratase large subunit: Xcel_2357.
- 2-(5'-Methylthio)pentylmalic acid <=> 3-(5'-Methylthio)pentylmalic acid (R08634, EC 4.2.1.170). Catalysed by 3-isopropylmalate/(R)-2-methylmalate dehydratase large subunit: Xcel_2357.
- 2-(6'-Methylthio)hexylmalic acid <=> 3-(6'-Methylthio)hexylmalic acid (R08641, EC 4.2.1.170). Catalysed by 3-isopropylmalate/(R)-2-methylmalate dehydratase large subunit: Xcel_2357.
- 2-(7'-Methylthio)heptylmalic acid <=> 3-(7'-Methylthio)heptylmalic acid (R08645, EC 4.2.1.170). Catalysed by 3-isopropylmalate/(R)-2-methylmalate dehydratase large subunit: Xcel_2357.

The pathway described above: 2-Oxocarboxylic acid metabolism - Xylanimonas cellulosilytica
KEGG pathway xce01210
Class: Pathway map

2-Oxocarboxylic acids, also called 2-oxo acids and alpha-keto acids, are the most elementary set of metabolites that includes pyruvate (2-oxopropanoate), 2-oxobutanoate, oxaloacetate (2-oxosuccinate) and 2-oxoglutarate. This diagram illustrates the architecture of chain extension and modification reaction modules for 2-oxocarboxylic acids. The chain extension module RM001 is a tricarboxylic pathway where acetyl-CoA derived carbon is used to extend the chain length by one. The chain modification modules RM002 (including RM032) and RM033, together with a reductive amination step (RC00006 or RC00036), generate basic and branched-chain amino acids, respectively. The modification module RM030 is used in the biosynthesis of glucosinolates, a class of plant secondary metabolites, for conversion to oxime followed by addition of thio-glucose moiety. Furthermore, the chain extension from 2-oxoadipate to 2-oxosuberate is followed by coenzyme B biosynthesis in methonogenic archaea.

Modules complete in this genome:
- Valine/isoleucine biosynthesis, pyruvate => valine / 2-oxobutanoate => isoleucine (M00019)
- Ornithine biosynthesis, glutamate => ornithine (M00028)
- Citrate cycle, first carbon oxidation, oxaloacetate => 2-oxoglutarate (M00010)
- Citrate cycle, second carbon oxidation, 2-oxoglutarate => oxaloacetate (M00011)
- Leucine biosynthesis, 2-oxoisovalerate => 2-oxoisocaproate (M00432)
- Pyruvate oxidation, pyruvate => acetyl-CoA (M00307)
